CMP-8-amino-3,8-dideoxy-D-manno-octulosonate biosynthesis in an organism or community that the file does not name
Subsystem of UTI89 (AuReMe/MeneVal), a genome-scale metabolic model of an organism or community that the file does not name. It holds 4 reactions and 5 genes.

1. D-Arabinose-5-phosphate ketol-isomerase
   aldehydo-D-arabinose 5-phosphate <=> D-ribulose 5-phosphate  (cytosol)
   Genes: (UTI89_C3633) or (UTI89_C3070)

2. RXN-16804
   aldehydo-D-arabinose 5-phosphate <=> D-arabinofuranose 5-phosphate  (cytosol)

3. 2-dehydro-3-deoxyphosphooctulonate aldolase
   D-arabinofuranose 5-phosphate + phosphoenolpyruvate + H2O => 3-deoxy-D-manno-octulosonate 8-phosphate + phosphate  (cytosol)
   Genes: (UTI89_C2053) or (UTI89_C1409)

4. 3-Deoxy-D-manno-octulosonate-8-phosphate 8-phosphohydrolase
   3-deoxy-D-manno-octulosonate 8-phosphate + H2O => 3-deoxy-α-D-manno-2-octulosonate + phosphate  (cytosol)
   Genes: UTI89_C3634